Acarbose and validamycin biosynthesis - Achromobacter sp. JD417
KEGG pathway achj00525
Organism: Achromobacter sp. JD417 (Prokaryotes > Bacteria > Betaproteobacteria > Achromobacter)
Genes are placed on KEGG's reference pathway by orthology. The organism may not use every step.
Only part of this genome's gene assignments is listed here.
Class: Metabolism > Biosynthesis of other secondary metabolites

[Reactions]
* dTDP-glucose => dTDP-4-oxo-6-deoxy-D-glucose. dTDP-glucose <=> dTDP-4-oxo-6-deoxy-D-glucose + H2O (R06513, EC 4.2.1.46). Catalysed by dTDP-glucose 4,6-dehydratase: rfbB (LN047_27765).
